One subsystem of 1950623.0 (lanl/friendlyNets), a genome-scale metabolic model of Bacteroidales bacterium UBA5342: 46 reactions and 20 genes.
The model file names no subsystems; reactions are grouped by the subsystem or pathway that their identifiers have in BiGG, VMH, KEGG or MetaCyc, so a group may be only a fragment of its pathway.

1. ATP:CMP phosphotransferase, EC 2.7.4.14, 2.7.4.25
   ATP + CMP + H+ <=> ADP + CDP  (cytosol)
   Genes: MDA3823720.1

2. 2'-Deoxycytidine diphosphate:oxidized-thioredoxin 2'-oxidoreductase, EC 1.17.4.1
   CDP + trdrd => H2O + dCDP + trdox  (cytosol)

3. ATP:dCMP phosphotransferase, EC 2.7.4.14, 2.7.4.25
   dCMP + ATP + H+ <=> dCDP + ADP  (cytosol)
   Genes: MDA3823720.1

4. dCTP:cytidine 5'-phosphotransferase, EC 2.7.1.48
   dCTP + Cytidine <=> CMP + H+ + dCDP  (cytosol)
   Genes: MDA3821784.1

5. dCTP:uridine 5'-phosphotransferase, EC 2.7.1.48
   Uridine + dCTP <=> H+ + UMP + dCDP  (cytosol)
   Genes: MDA3821784.1

6. dATP:uridine 5'-phosphotransferase, EC 2.7.1.48
   dATP + Uridine <=> dADP + H+ + UMP  (cytosol)
   Genes: MDA3821784.1

7. Uridine 5'-monophosphate phosphohydrolase, EC 3.1.3.5
   H2O + UMP => Phosphate + Uridine  (cytosol)
   Genes: MDA3823468.1 or MDA3823972.1

8. dTTP:uridine 5'-phosphotransferase, EC 2.7.1.48
   Uridine + TTP => H+ + UMP + dTDP  (cytosol)
   Genes: MDA3821784.1

9. dGTP:uridine 5'-phosphotransferase, EC 2.7.1.48
   dGTP + Uridine <=> H+ + UMP + dGDP  (cytosol)
   Genes: MDA3821784.1

10. ATP:UMP phosphotransferase, EC 2.7.4.14, 2.7.4.22, 2.7.4.4
   ATP + H+ + UMP <=> ADP + UDP  (cytosol)
   Genes: MDA3822902.1

11. dUTP:uridine 5'-phosphotransferase, EC 2.7.1.48
   Uridine + dUTP <=> H+ + UMP + dUDP  (cytosol)
   Genes: MDA3821784.1

12. ITP:uridine 5'-phosphotransferase, EC 2.7.1.48
   ITP + Uridine <=> IDP + H+ + UMP  (cytosol)
   Genes: MDA3821784.1

13. dUTP:cytidine 5'-phosphotransferase, EC 2.7.1.48
   dUTP + Cytidine <=> dUDP + CMP + H+  (cytosol)
   Genes: MDA3821784.1

14. dGTP:cytidine 5'-phosphotransferase, EC 2.7.1.48
   dGTP + Cytidine <=> CMP + H+ + dGDP  (cytosol)
   Genes: MDA3821784.1

15. ATP:dTDP phosphotransferase, EC 2.7.4.6
   ATP + dTDP => ADP + TTP  (cytosol)

16. dTTP:cytidine 5'-phosphotransferase, EC 2.7.1.48
   TTP + Cytidine => CMP + H+ + dTDP  (cytosol)
   Genes: MDA3821784.1

17. UTP:uridine 5'-phosphotransferase, EC 2.7.1.48
   UTP + Uridine => UDP + H+ + UMP  (cytosol)
   Genes: MDA3821784.1

18. GTP:uridine 5'-phosphotransferase, EC 2.7.1.48
   GTP + Uridine => GDP + H+ + UMP  (cytosol)
   Genes: MDA3821784.1

19. ATP:uridine 5'-phosphotransferase, EC 2.7.1.48
   ATP + Uridine => ADP + H+ + UMP  (cytosol)
   Genes: MDA3821784.1

20. dATP:cytidine 5'-phosphotransferase, EC 2.7.1.48
   dATP + Cytidine <=> CMP + H+ + dADP  (cytosol)
   Genes: MDA3821784.1

21. NADPH:oxidized-thioredoxin oxidoreductase, EC 1.6.4.5, 1.8.1.9
   NADPH + H+ + trdox <=> NADP + trdrd  (cytosol)
   Genes: MDA3821547.1

22. ATP:CDP phosphotransferase, EC 2.7.4.6
   ATP + CDP => ADP + CTP  (cytosol)

23. CTP aminohydrolase, EC 3.5.4.13
   H2O + CTP + H+ => NH3 + UTP  (cytosol)
   Genes: MDA3821865.1

24. Uridine triphosphate pyrophosphohydrolase, EC 3.6.1.19, 3.6.1.8
   H2O + UTP => PPi + 2 H+ + UMP  (cytosol)
   Genes: MDA3821588.1

25. UTP:L-glutamine amido-ligase (ADP-forming), EC 6.3.4.2
   H2O + ATP + L-Glutamine + UTP => ADP + Phosphate + L-Glutamate + CTP + 2 H+  (cytosol)
   Genes: MDA3824074.1

26. CTP diphosphohydrolase (diphosphate-forming), EC 3.6.1.-, 3.6.1.65, 3.6.1.8
   H2O + CTP => PPi + CMP + 2 H+  (cytosol)
   Genes: MDA3821588.1

27. UTP:ammonia ligase(ADP-forming), EC 6.3.4.2
   ATP + NH3 + UTP => ADP + Phosphate + CTP + 2 H+  (cytosol)
   Genes: MDA3824074.1

28. UTP:cytidine 5'-phosphotransferase, EC 2.7.1.48
   UTP + Cytidine => UDP + CMP + H+  (cytosol)
   Genes: MDA3821784.1

29. 2'-Deoxycytidine 5'-monophosphate phosphohydrolase, EC 3.1.3.-, 3.1.3.5
   H2O + dCMP => Deoxycytidine + Phosphate  (cytosol)
   Genes: MDA3823468.1 or MDA3823972.1

30. orotidine-5'-phosphate carboxy-lyase (UMP-forming), EC 4.1.1.23
   Orotidylic acid + H+ => UMP + CO2  (cytosol)
   Genes: MDA3823081.1

31. dCMP aminohydrolase, EC 3.5.4.12
   H2O + H+ + dCMP => dUMP + NH3  (cytosol)
   Genes: MDA3821152.1

32. 2'-Deoxyuridine 5'-monophosphate phosphohydrolase, EC 3.1.3.5
   H2O + dUMP => Phosphate + Deoxyuridine  (cytosol)
   Genes: MDA3823468.1 or MDA3823972.1 or MDA3823972.1

33. deoxyuridine:orthophosphate 2-deoxy-D-ribosyltransferase, EC 2.4.2.1, 2.4.2.23, 2.4.2.3
   Phosphate + Deoxyuridine <=> Uracil + deoxyribose-1-phosphate  (cytosol)
   Genes: MDA3821671.1

34. UMP:diphosphate phospho-alpha-D-ribosyltransferase, EC 2.4.2.9
   Uracil + PRPP => PPi + H+ + UMP  (cytosol)
   Genes: MDA3821113.1 and MDA3823809.1

35. (S)-Dihydroorotate amidohydrolase, EC 3.5.2.3
   H2O + S-Dihydroorotate <=> N-Carbamoyl-L-aspartate + H+  (cytosol)
   Genes: MDA3823709.1

36. Cytidine-5'-monophosphate phosphohydrolase, EC 3.1.3.5, 3.1.3.91
   H2O + CMP => Phosphate + Cytidine  (cytosol)
   Genes: MDA3823972.1 or MDA3823468.1

37. GTP:cytidine 5'-phosphotransferase, EC 2.7.1.-, 2.7.1.48
   GTP + Cytidine => GDP + CMP + H+  (cytosol)
   Genes: MDA3821784.1

38. ATP:cytidine 5'-phosphotransferase, EC 2.7.1.-, 2.7.1.213, 2.7.1.48
   ATP + Cytidine => ADP + CMP + H+  (cytosol)
   Genes: MDA3821784.1

39. hydrogen-carbonate:L-glutamine amido-ligase (ADP-forming, carbamate-phosphorylating), EC 6.3.5.5
   H2O + 2 ATP + L-Glutamine + H2CO3 => 2 ADP + Phosphate + L-Glutamate + 2 H+ + Carbamoylphosphate  (cytosol)
   Genes: (MDA3821499.1 or MDA3823708.1) and MDA3824177.1

40. Carbamoyl-phosphate:L-aspartate carbamoyltransferase, EC 2.1.3.2
   L-Aspartate + Carbamoylphosphate => Phosphate + H+ + N-Carbamoyl-L-aspartate  (cytosol)
   Genes: MDA3821112.1

41. dCTP aminohydrolase, EC 3.5.4.13
   H2O + H+ + dCTP => NH3 + dUTP  (cytosol)
   Genes: MDA3821865.1

42. dUTP nucleotidohydrolase, EC 3.6.1.19, 3.6.1.23
   H2O + dUTP => PPi + 2 H+ + dUMP  (cytosol)
   Genes: MDA3822974.1

43. ATP:UDP phosphotransferase, EC 2.7.4.6
   ATP + UDP => ADP + UTP  (cytosol)

44. Thymidylate 5'-phosphohydrolase, EC 3.1.3.35, 3.1.3.5
   dTMP + H2O => Phosphate + Thymidine  (cytosol)
   Genes: MDA3823972.1 or MDA3823468.1

45. ATP:thymidine 5'-phosphotransferase, EC 2.7.1.21
   ATP + Thymidine => ADP + H+ + dTMP  (cytosol)

46. ATP:dTMP phosphotransferase, EC 2.7.4.12, 2.7.4.13, 2.7.4.9
   ATP + H+ + dTMP => ADP + dTDP  (cytosol)

Subsystem: Pyrimidine metabolism